Miscellaneous in Streptococcus agalactiae STIR CD 28
Subsystem of AGORA2 Streptococcus agalactiae STIR CD 28, a genome-scale metabolic model of Streptococcus agalactiae STIR CD 28, version 2.01. It holds 9 reactions and 12 genes.

1. D-Glyceraldehyde 3-phosphate phosphatase (GLYALDPP)
   L-arginine + Glyceraldehyde 3-phosphate <-> H+ + L-N2-(2-Carboxyethyl)arginine + phosphate  (cytosol)
   Genes: SAG0132_RS120375 or WP_001226242.1 or SAG0132_RS120490 or murA [WP_000357877.1]

2. Carboxylic Acid Dissociation (H2CO3D), EC 4.2.1.1
   CO2 + H2O <-> H+ + Bicarbonate  (cytosol)
   Genes: SAG0132_RS114525 or (QOR44_RS00825 [WP_000214743.1] or WP_000683374.1)

3. S-Adenosyl-L-Methionine:tRNA Guanine N7-Methyltransferase; (HMR_9520), EC 2.1.1.33
   tRNA-Containing-N7-Methylguanine + S-Adenosyl-L-homocysteine + H+ <-> tRNA-Guanine + S-Adenosyl-L-methionine  (cytosol)
   Genes: WP_000176350.1

4. alcohol:NAD+ oxidoreductase (OHNADOR)
   2-Hydroxymethylnaphthalene + NAD+ <-> 2-Naphthaldehyde + H+ + NADH  (cytosol)
   Genes: QOR44_RS07990 [WP_001200719.1] or SAG0132_RS111910 or SAG0132_RS111905

5. alcohol:NAD+ oxidoreductase (OHOR)
   1-Hydroxymethylnaphthalene + NAD+ <-> 1-Naphthaldehyde + H+ + NADH  (cytosol)
   Genes: SAG0132_RS111910 or SAG0132_RS111905 or QOR44_RS07990 [WP_001200719.1]

6. primary_alcohol:NAD+ oxidoreductase (POHNADOR)
   Primary alcohol + NAD+ <-> Aldehyde + H+ + NADH  (cytosol)
   Genes: QOR44_RS07990 [WP_001200719.1] or SAG0132_RS111905 or SAG0132_RS111910

7. Secondary_alcohol:NAD+ oxidoreductase (SOHOR)
   Secondary alcohol + NAD+ <-> H+ + Ketone + NADH  (cytosol)
   Genes: SAG0132_RS111905 or SAG0132_RS111910 or QOR44_RS07990 [WP_001200719.1]

8. CTP:D-Tagatose 6-Phosphate 1-Phosphotransferase (r0610)
   D-tagatofuranose 6-phosphate(2-) + CTP <-> D-tagatofuranose 1,6-bisphosphate(4-) + CDP + H+  (cytosol)
   Genes: SAG0132_RS112915

9. ITP:D-Tagatose 6-Phosphate 1-Phosphotransferase (r0611)
   D-tagatofuranose 6-phosphate(2-) + ITP(3-) <-> D-tagatofuranose 1,6-bisphosphate(4-) + H+ + IDP(3-)  (cytosol)
   Genes: SAG0132_RS112915

Genes: SAG0132_RS120375, WP_001226242.1, SAG0132_RS120490, murA, SAG0132_RS114525, QOR44_RS00825, WP_000683374.1, WP_000176350.1, QOR44_RS07990, SAG0132_RS111910, SAG0132_RS111905, SAG0132_RS112915